Organism: Homo sapiens
Category: Metabolic

Reactions
1. NADH + Dihydroxyacetone phosphate + Hydrogen Ion => NAD + Glycerol 3-phosphate; enzyme: Glycerol-3-phosphate dehydrogenase [NAD(+)], cytoplasmic (GPD1)
2. Isotetracosanoyl-CoA + Glycerol 3-phosphate => Coenzyme A + LPA(i-24:0/0:0); enzyme: Glycerol-3-phosphate acyltransferase 1, mitochondrial (GPAM)
3. Isopentadecanoyl-CoA + LPA(i-24:0/0:0) => Coenzyme A + PA(i-24:0/i-15:0); enzyme: 1-acyl-sn-glycerol-3-phosphate acyltransferase alpha (AGPAT1)
4. Water + PA(i-24:0/i-15:0) => DG(i-24:0/i-15:0/0:0) + Phosphate; enzyme: Phosphatidate phosphatase LPIN1 (LPIN1)
5. Heptadecanoyl-CoA + DG(i-24:0/i-15:0/0:0) => Coenzyme A + TG(i-24:0/i-15:0/17:0); enzyme: Diacylglycerol O-acyltransferase 1 (DGAT1)

Linked pathways
Glycolysis via Dihydroxyacetone phosphate

Proteins
Glycerol-3-phosphate acyltransferase 1, mitochondrial (GPAM, Q9HCL2); Glycerol-3-phosphate dehydrogenase [NAD(+)], cytoplasmic (GPD1, P21695); 1-acyl-sn-glycerol-3-phosphate acyltransferase alpha (AGPAT1, Q99943); Diacylglycerol O-acyltransferase 1 (DGAT1, O75907); Phosphatidate phosphatase LPIN1 (LPIN1, Q14693)

Metabolites
Coenzyme A; DG(i-24:0/i-15:0/0:0); Dihydroxyacetone phosphate; Glycerol 3-phosphate; Heptadecanoyl-CoA; Hydrogen Ion; Isopentadecanoyl-CoA; Isotetracosanoyl-CoA; LPA(i-24:0/0:0); NAD; NADH; PA(i-24:0/i-15:0); Phosphate; TG(i-24:0/i-15:0/17:0); Water

Description
A triglyceride (TG, triacylglycerol, TAG, or triacylglyceride) is an ester derived from glycerol and three fatty acids. Triglycerides are the main constituents of body fat in humans and other animals, as well as vegetable fat. They are also present in the blood to enable the bidirectional transference of adipose fat and blood glucose from the liver, and are a major component of human skin oils. (Wikipedia) De novo biosynthesis of triglycerides is also known as the phosphatidic acid pathway, and it is mainly associated with the liver and adipose tissue. All membrane-localized enzymes are coloured dark green in the image. First, dihydroxyacetone phosphate (or glycerone phosphate) from glycolysis is used by the cytosolic enzyme glycerol-3-phosphate dehydrogenase [NAD(+)] to synthesize sn-glycerol 3-phosphate. Second, the mitochondrial outer membrane enzyme glycerol-3-phosphate acyltransferase esterifies an acyl-group to the sn-1 position of sn-glycerol 3-phosphate to form 1-acyl-sn-glycerol 3-phosphate (lysophosphatidic acid or LPA). The next three steps are localized to the endoplasmic reticulum membrane. The enzyme 1-acyl-sn-glycerol-3-phosphate acyltransferase converts LPA into phosphatidic acid (1,2-diacyl-sn-glycerol 3-phosphate) by esterifying an acyl-group to the sn-2 position of the glycerol backbone. Next, magnesium-dependent phosphatidate phosphatase catalyzes the conversion of phosphatidic acid into diacylglycerol. Last, the enzyme diacylglycerol O-acyltransferase synthesizes triacylglycerol from diacylglycerol and a fatty acyl-CoA.

References
PMID 18238778, PMID 21873652, PMID 16214399, PMID 8944226, PMID 24549054, PMID 7772607, PMID 14702039, PMID 17974005

Pathway: De Novo Triacylglycerol Biosynthesis TG(i-24:0/i-15:0/17:0) (SMP0043066, PW043970)